Reactions with no subsystem in an organism or community that the file does not name (part 5 of 9)
Subsystem of pairedModel_B2R09_Kbase.sbml_5D01_Kbase (ashi198/FBA_analysis), a genome-scale metabolic model of an organism or community that the file does not name. It holds 2074 reactions.

reaction | equation | compartment | EC | gene rule | PMID
GTP 8 9 hydrolase | H2O + GTP => Formamidopyrimidine nucleoside triphosphate | cytosol_0 | - | - | -
Indole 3 acetamide amidohydrolase | H2O + Indole 3 acetamide => NH3 + Indoleacetate | cytosol_0 | - | - | -
RXN0 5228c | L alanine D glutamate <=> L alanine L glutamate | cytosol_0 | - | - | -
D mannose 6 phosphate 1 6 phosphomutase | D mannose 6 phosphate <=> D Mannose1 phosphate | cytosol_0 | - | - | -
GTP alpha D mannose 1 phosphate guanylyltransferase | GTP + D Mannose1 phosphate => PPi + GDP mannose | cytosol_0 | - | - | -
GDP D mannose 1 phosphate guanylyltransferase | D Mannose1 phosphate + GDP => Phosphate + GDP mannose | cytosol_0 | - | - | -
Agmatine iminohydrolase | H2O + Agmatine => NH3 + N Carbamoylputrescine | cytosol_0 | - | - | -
S Lactoylglutathione hydrolase | H2O + R S Lactoylglutathione => H plus + GSH + D Lactate | cytosol_0 | - | - | -
L arogenate NAD plus oxidoreductase | NAD + Pretyrosine => NADH + CO2 + L Tyrosine | cytosol_0 | - | - | -
4 phosphonooxythreonine NAD oxidoreductase | NAD + 4 Phosphonooxy threonine => NADH + CO2 + 3 Amino 2 oxopropyl phosphate | cytosol_0 | - | - | -
adenylyltransferase and sulfurtransferase MOCS3 | PPi + Carboxyadenylated MPT synthases => ATP + MPT Synthases | cytosol_0 | - | - | -
RXN 8243c | H2O2 + 2 Oxo 6 aminocaproate => CO2 + H2O + 5 Aminopentanoate | cytosol_0 | - | - | -
ATP ThiS adenylyltransferase | PPi + Adenylated ThiS Proteins => ATP + Thi S | cytosol_0 | - | - | -
RXN 8960c | H2O + Mesaconyl CoA <=> 2R 3S beta methylmalyl CoA | cytosol_0 | - | - | -
RXN0 6732c | ATP + MePn => Adenine + RPnTP | cytosol_0 | - | - | -
RXN0 6733c | H2O + RPnTP => PPi + 2 H plus + PRPn | cytosol_0 | - | - | -
enterobactin FeIII binding spontaneous | fe3 + Enterobactin => Fe enterochlin | extracellular space | - | - | -
diacylglycerol kinase n C18 0 | ATP + 1 2 Diacyl sn glycerol dioctadecanoyl => ADP + 1 2 dioctadecanoyl sn glycerol 3 phosphate | cytosol_0 | - | - | -
ATP pyridoxal 5 phosphotransferase | ATP + Pyridoxal => H plus + ADP + Pyridoxal phosphate | cytosol_0 | - | - | -
D glycero beta D manno heptose 7 phosphate aldose ketose isomerase | Sedoheptulose7 phosphate => D Glycero D manno heptose7 phosphate | cytosol_0 | - | - | -
ATP D glycero beta D manno heptose 7 phosphate 1 phosphotransferase | ATP + D Glycero D manno heptose7 phosphate => H plus + ADP + D Glycero D manno heptose1 7 bisphosphate | cytosol_0 | - | - | -
D glycero beta D manno heptose 1 7 bisphosphate 7 phosphohydrolase | H2O + D Glycero D manno heptose1 7 bisphosphate => Phosphate + D Glycero D manno heptose1 phosphate | cytosol_0 | - | - | -
ATP D glycero beta D manno heptose 1 phosphate adenylyltransferase | ATP + D Glycero D manno heptose1 phosphate => PPi + ADP D glycero D manno heptose | cytosol_0 | - | - | -
ADP D glycero D manno heptose 6 epimerase | ADP D glycero D manno heptose => ADP L glycero D manno heptose | cytosol_0 | - | - | -
succinate dehyrdogenase | Ubiquinone 8 + FADH2 => H plus + Ubiquinol 8 + FAD | cytosol_0 | - | - | -
S 3 Hydroxybutanoyl CoA NADP plus oxidoreductase | H plus + NADPH + Acetoacetyl CoA => NADP + S 3 Hydroxybutyryl CoA | cytosol_0 | - | - | -
S 3 Hydroxybutanoyl CoA hydro lyase | S 3 Hydroxybutyryl CoA => H2O + Crotonyl CoA | cytosol_0 | - | - | -
Butanoyl CoA oxygen 2 oxidoreductase | FADH2 + Crotonyl CoA => H plus + FAD + Butyryl CoA | cytosol_0 | - | - | -
oxalosuccinate carboxy lyase 2 oxoglutarate forming | H plus + Oxalosuccinate => CO2 + 2 Oxoglutarate | cytosol_0 | - | - | -
R00621 | H plus + TPP + 2 Oxoglutarate => CO2 + 3 Carboxy 1 hydroxypropyl ThPP | cytosol_0 | - | - | -
R03316 | Lipoamide + 3 Carboxy 1 hydroxypropyl ThPP <=> TPP + S Succinyldihydrolipoamide | cytosol_0 | - | - | -
pyruvate thiamin diphosphate acetaldehydetransferase decarboxylating | H plus + Pyruvate + TPP => CO2 + 2 Hydroxyethyl ThPP | cytosol_0 | - | - | -
R03270 | Lipoamide + 2 Hydroxyethyl ThPP => TPP + S Acetyldihydrolipoamide | cytosol_0 | - | - | -
S 2 Aceto 2 hydroxybutanoate pyruvate lyase carboxylating | 2 Hydroxyethyl ThPP + 2 Oxobutyrate <=> TPP + 2 Aceto 2 hydroxybutanoate | cytosol_0 | - | - | -
GramNegativeBiomass auto biomass | 40.1102 ATP + 0.50987 Glycine + 0.00280616 GSH + 0.179456 L Serine + 0.00280616 CoA + 0.00280616 UDP N acetylglucosamine + 35.5403 H2O + 0.219088 L Glutamate + 0.0761465 L Cysteine + 0.00280616 NAD + 0.01791 dCTP + 0.00280616 TPP + 0.00280616 NADP + 0.00280616 S Adenosyl L methionine + 0.00280616 ACP + DNA replication + 0.00280616 Ubiquinone 8 + 0.200831 L Aspartate + 0.0841036 CTP + 0.00280616 10 Formyltetrahydrofolate + 0.00280616 FAD + 0.00280616 Putrescine + 0.00280616 5 Methyltetrahydrofolate + 0.154519 L Phenylalanine + 0.427934 L Alanine + 0.00280616 Pyridoxal phosphate + 0.0792636 L Histidine + 0.127801 L Methionine + 0.135407 GTP + 0.00280616 Menaquinone 8 + 0.0311453 phosphatidylethanolamine dioctadecanoyl + 0.00280616 Cu2 plus + 0.00280616 Tetrahydrofolate + 0.246697 L Arginine + 0.0908319 UTP + 0.375389 L Leucine + 0.0141294 TTP + 0.219088 L Glutamine + 0.184355 L Proline + 0.01791 dGTP + 0.00280616 K plus + 0.120677 L Tyrosine + 0.00280616 Heme + 0.00280616 Riboflavin + 0.00280616 FMN + 0.241799 L Isoleucine + 0.00280616 Zn2 plus + 0.0141294 dATP + 0.211073 L Threonine + RNA transcription + 0.352233 L Valine + 0.00280616 Spermidine + 0.0472019 L Tryptophan + 0.00280616 Sulfate + 0.285438 L Lysine + 0.00280616 BIOT + Protein biosynthesis + 0.00280616 2 Demethylmenaquinone 8 + 0.0311453 Phosphatidylglycerol dioctadecanoyl + 0.00280616 fe3 + 0.200831 L Asparagine + 0.00280616 Mg + 0.00280616 Co2 plus + 0.00280616 Calomide + 0.00280616 Siroheme + 0.00280616 Fe2 plus + 0.00280616 Mn2 plus + 0.0250106 Bactoprenyl diphosphate + 0.0250106 Peptidoglycan polymer n subunits + 0.0250106 core oligosaccharide lipid A + 0.00280616 Cl + 0.00280616 Ca2 plus + 0.0311453 Stearoylcardiolipin B subtilis => 0.484597 PPi + 40 H plus + 40 ADP + 39.9972 Phosphate + 0.00280616 apo ACP + 0.00280616 Cobinamide + 0.00280616 Dimethylbenzimidazole + 0.0250106 Peptidoglycan polymer n 1 subunits + Biomass | cytosol_0 | - | - | -
nitrous oxide NAD plus oxidoreductase | H plus + NADH + 2 NO => H2O + NAD + Nitrous oxide | cytosol_0 | - | - | -
Nitrogen NAD oxidoreductase N2O forming | H plus + NADH + Nitrous oxide => H2O + NAD + N2 | cytosol_0 | - | - | -
dihydrolipoylprotein NAD plus oxidoreductase | NAD + Dihydrolipolprotein <=> H plus + NADH + Lipoylprotein | cytosol_0 | - | - | -
NIRBD RXNc | 5 H plus + 3 NADH + Nitrite => 2 H2O + 3 NAD + NH3 | cytosol_0 | - | - | -
ATP pyruvate 2 O phosphotransferase | H plus + ADP + Phosphoenolpyruvate => ATP + Pyruvate | cytosol_0 | - | - | -
Pyruvate carbon dioxide ligase ADP forming | ATP + Pyruvate + H2CO3 <=> H plus + ADP + Phosphate + Oxaloacetate | cytosol_0 | - | - | -
ATP oxaloacetate carboxy lyase transphosphorylatingphosphoenolpyruvate forming | ATP + Oxaloacetate => ADP + CO2 + Phosphoenolpyruvate | cytosol_0 | - | - | -
2 phospho D glycerate hydro lyase phosphoenolpyruvate forming | 2 Phospho D glycerate <=> H2O + Phosphoenolpyruvate | cytosol_0 | - | - | -
phosphoenolpyruvate D arabinose 5 phosphate C 1 carboxyvinyltransferase phosphate hydrolysing 2 carboxy 2 oxoethyl forming | H2O + Phosphoenolpyruvate + D Arabinose5 phosphate => Phosphate + 3 Deoxy D manno octulosonate8 phosphate | cytosol_0 | - | - | -
3 Deoxy D manno octulosonate 8 phosphate 8 phosphohydrolase | H2O + 3 Deoxy D manno octulosonate8 phosphate => Phosphate + KDO | cytosol_0 | - | - | -
CTP 3 deoxy D manno octulosonate cytidylyltransferase | CTP + KDO => PPi + H plus + CMP KDO | cytosol_0 | - | - | -
D glyceraldehyde 3 phosphate NAD plus oxidoreductase phosphorylating | Phosphate + NAD + Glyceraldehyde3 phosphate <=> H plus + NADH + 1 3 Bisphospho D glycerate | cytosol_0 | - | - | -
acetaldehyde NAD plus oxidoreductase CoA acetylating | CoA + NAD + Acetaldehyde <=> H plus + Acetyl CoA + NADH | cytosol_0 | - | - | -
Acetyl CoA acetyl CoA C acetyltransferase | 2 Acetyl CoA => CoA + Acetoacetyl CoA | cytosol_0 | - | - | -
S 3 Hydroxybutanoyl CoA NAD plus oxidoreductase | NAD + S 3 Hydroxybutyryl CoA <=> H plus + NADH + Acetoacetyl CoA | cytosol_0 | - | - | -
S malate NAD plus oxidoreductase | NAD + L Malate <=> H plus + NADH + Oxaloacetate | cytosol_0 | - | - | -
acetyl CoA oxaloacetate C acetyltransferase thioester hydrolysing | Acetyl CoA + H2O + Oxaloacetate => H plus + CoA + Citrate | cytosol_0 | - | - | -
S Lactate NAD plus oxidoreductase | NAD + L Lactate <=> H plus + Pyruvate + NADH | cytosol_0 | - | - | -
Lactate NAD plus oxidoreductase | NAD + D Lactate <=> H plus + Pyruvate + NADH | cytosol_0 | - | - | -
ATP pyruvate phosphate phosphotransferase | ATP + Phosphate + Pyruvate => PPi + 2 H plus + AMP + Phosphoenolpyruvate | cytosol_0 | - | - | -
dGTP pyruvate 2 O phosphotransferase | Pyruvate + dGTP <=> H plus + Phosphoenolpyruvate + dGDP | cytosol_0 | - | - | -
Phosphoenolpyruvate UDP N acetyl D glucosamine 1 carboxyvinyl transferase | UDP N acetylglucosamine + Phosphoenolpyruvate => Phosphate + UDP N acetylglucosamine enolpyruvate | cytosol_0 | - | - | -
UDP N acetylmuramate NADP plus oxidoreductase | NADP + UDP MurNAc <=> H plus + NADPH + UDP N acetylglucosamine enolpyruvate | cytosol_0 | - | - | -
ATP riboflavin 5 phosphotransferase | ATP + Riboflavin <=> H plus + ADP + FMN | cytosol_0 | - | - | -
ATP FMN adenylyltransferase | ATP + FMN => PPi + FAD | cytosol_0 | - | - | -
glycolate NADP plus oxidoreductase | H plus + NADPH + Glyoxalate => NADP + Glycolate | cytosol_0 | - | - | -
carbonate hydro lyase carbon dioxide forming | H plus + H2CO3 <=> H2O + CO2 | cytosol_0 | - | - | -
Glycolate NAD plus oxidoreductase | H plus + NADH + Glyoxalate => NAD + Glycolate | cytosol_0 | - | - | -
sn Glycerol 3 phosphate acceptor 2 oxidoreductase | H plus + Glycerol 3 phosphate + FAD <=> FADH2 + Glycerone phosphate | cytosol_0 | - | - | -
D glyceraldehyde 3 phosphate aldose ketose isomerase | Glyceraldehyde3 phosphate <=> Glycerone phosphate | cytosol_0 | - | - | -
Sedoheptulose 1 7 bisphosphate D glyceraldehyde 3 phosphate lyase | Sedoheptulose 1 7 bisphosphate <=> Glycerone phosphate + D Erythrose4 phosphate | cytosol_0 | - | - | -
D fructose 1 6 bisphosphate D glyceraldehyde 3 phosphate lyase glycerone phosphate forming | D fructose 1 6 bisphosphate <=> Glycerone phosphate + Glyceraldehyde3 phosphate | cytosol_0 | - | - | -
glycerone phosphate iminosuccinate alkyltransferase cyclizing | Glycerone phosphate + Iminoaspartate => Phosphate + 2 H2O + Quinolinate | cytosol_0 | - | - | -
Nicotinate nucleotide pyrophosphate phosphoribosyltransferase carboxylating | H plus + PRPP + Quinolinate => PPi + CO2 + Nicotinate ribonucleotide | cytosol_0 | - | - | -
Nicotinate D ribonucleotide phosphohydrolase | H2O + Nicotinate ribonucleotide => Phosphate + Nicotinate D ribonucleoside | cytosol_0 | - | - | -
Nicotinate D ribonucleoside orthophosphate ribosyltransferase | Phosphate + Nicotinate D ribonucleoside <=> H plus + Ribose 1 phosphate + Niacin | cytosol_0 | - | - | -
ethanol NAD plus oxidoreductase | NAD + Ethanol <=> H plus + NADH + Acetaldehyde | cytosol_0 | - | - | -
dihydronicotinamide adenine dinucleotide coenzyme Q reductase | H plus + NADH + Ubiquinone 8 => NAD + Ubiquinol 8 | cytosol_0 | - | - | -
ATP D ribose 5 phosphate diphosphotransferase | ATP + ribose 5 phosphate <=> H plus + PRPP + AMP | cytosol_0 | - | - | -
Isocitrate NADP plus oxidoreductase | NADP + Isocitrate <=> H plus + NADPH + Oxalosuccinate | cytosol_0 | - | - | -
S hydroxyhexanoyl CoA NAD plus oxidoreductase | NAD + S Hydroxyhexanoyl CoA <=> H plus + NADH + 3 Oxohexanoyl CoA | cytosol_0 | - | - | -
Nitrite reductase NADPH | 5 H plus + 3 NADPH + Nitrite => 2 H2O + 3 NADP + NH3 | cytosol_0 | - | - | -
D glyceraldehyde 3 phosphate NADP plus oxidoreductase phosphorylating | H plus + NADPH + 1 3 Bisphospho D glycerate => Phosphate + NADP + Glyceraldehyde3 phosphate | cytosol_0 | - | - | -
sedoheptulose 7 phosphate D glyceraldehyde 3 phosphate glyceronetransferase | Glyceraldehyde3 phosphate + Sedoheptulose7 phosphate <=> D fructose 6 phosphate + D Erythrose4 phosphate | cytosol_0 | - | - | -
beta D Glucose 6 phosphate ketol isomerase | beta D Glucose 6 phosphate <=> D fructose 6 phosphate | cytosol_0 | - | - | -
D Fructose 6 phosphate D glyceraldehyde 3 phosphate glycolaldehyde transferase | Glyceraldehyde3 phosphate + D fructose 6 phosphate <=> D Xylulose5 phosphate + D Erythrose4 phosphate | cytosol_0 | - | - | -
D Ribulose 5 phosphate 3 epimerase | D Ribulose5 phosphate <=> D Xylulose5 phosphate | cytosol_0 | - | - | -
Sedoheptulose 7 phosphate D glyceraldehyde 3 phosphate glycolaldehyde transferase | Glyceraldehyde3 phosphate + Sedoheptulose7 phosphate <=> D Xylulose5 phosphate + ribose 5 phosphate | cytosol_0 | - | - | -
D ribose 5 phosphate aldose ketose isomerase | ribose 5 phosphate <=> D Ribulose5 phosphate | cytosol_0 | - | - | -
D ribulose 5 phosphate formate lyase L 3 4 dihydroxybutan 2 one 4 phosphate forming | D Ribulose5 phosphate => H plus + Formate + 3 4 dihydroxy 2 butanone4 phosphate | cytosol_0 | - | - | -
Formate NAD plus oxidoreductase | NAD + Formate => NADH + CO2 | cytosol_0 | - | - | -
N Formyl L glutamate amidohydrolase | H2O + N Formyl L glutamate <=> L Glutamate + Formate | cytosol_0 | - | - | -
L glutamate L cysteine gamma ligase ADP forming | ATP + L Glutamate + L Cysteine => H plus + gamma Glutamylcysteine + ADP + Phosphate | cytosol_0 | - | - | -
ATP D glucose 6 phosphotransferase | ATP + D Glucose <=> H plus + ADP + D glucose 6 phosphate | cytosol_0 | - | - | -
ATP NAD plus 2 phosphotransferase | ATP + NAD <=> H plus + ADP + NADP | cytosol_0 | - | - | -
3 Hydroxy 2 methylpropanoate NAD plus oxidoreductase | NAD + 3 Hydroxyisobutyrate <=> H plus + NADH + 3 Oxo 2 methylpropanoate | cytosol_0 | - | - | -
Dihydrolipoamide NAD plus oxidoreductase | NAD + Dihydrolipoamide <=> H plus + NADH + Lipoamide | cytosol_0 | - | - | -
Succinate acceptor oxidoreductase | H plus + Succinate + FAD => Fumarate + FADH2 | cytosol_0 | - | - | -
fumarate reductase | Fumarate + Menaquinol 8 <=> Succinate + Menaquinone 8 | cytosol_0 | - | - | -
Succinate CoA ligase ADP forming | ATP + CoA + Succinate <=> ADP + Phosphate + Succinyl CoA | cytosol_0 | - | - | -
succinyl CoA enzyme N6 dihydrolipoyllysine S succinyltransferase | Succinyl CoA + Dihydrolipoamide <=> CoA + S Succinyldihydrolipoamide | cytosol_0 | - | - | -
Methylmalonyl CoA CoA carbonylmutase | Succinyl CoA => L methylmalonyl CoA | cytosol_0 | - | - | -
Methylmalonyl CoA epimerase | L methylmalonyl CoA <=> D methylmalonyl CoA | cytosol_0 | - | - | -
Succinyl CoA 3 oxoadipate CoA transferase | 5 H plus + Succinyl CoA + 3 Oxoadipate <=> Succinate + 3 Oxoadipyl CoA | cytosol_0 | - | - | -
fumarate reductase complex ie FRD involved in anaerobic respiration repressed in aerobic respiration | Ubiquinone 8 + Succinate => Fumarate + Ubiquinol 8 | cytosol_0 | - | - | -
S malate hydro lyase fumarate forming | L Malate <=> Fumarate + H2O | cytosol_0 | - | - | -
N6 1 2 dicarboxyethylAMP AMP lyase fumarate forming | Adenylosuccinate <=> Fumarate + AMP | cytosol_0 | - | - | -
2 Nomega L argininosuccinate arginine lyase fumarate forming | L Argininosuccinate <=> Fumarate + L Arginine | cytosol_0 | - | - | -
L Arginine amidinohydrolase | H2O + L Arginine => Ornithine + Urea | cytosol_0 | - | - | -
N2 Acetyl L ornithine L glutamate N acetyltransferase | L Glutamate + N Acetylornithine <=> Ornithine + N Acetyl L glutamate | cytosol_0 | - | - | -
L ornithine carboxy lyase putrescine forming | H plus + Ornithine => CO2 + Putrescine | cytosol_0 | - | - | -
L ornithine ammonia lyase cyclizing L proline forming | Ornithine => NH3 + L Proline | cytosol_0 | - | - | -
Proline dehydrogenase | FAD + L Proline <=> FADH2 + 1 Pyrroline 5 carboxylate | cytosol_0 | - | - | -
L Proline NADP plus 5 oxidoreductase | NADP + L Proline <=> 2 H plus + NADPH + 1 Pyrroline 5 carboxylate | cytosol_0 | - | - | -
Glycerol NAD plus oxidoreductase | NAD + Glycerol <=> H plus + NADH + D Glyceraldehyde | cytosol_0 | - | - | -
hydrogen sulfide NADP plus oxidoreductase | 3 H2O + 3 NADP + H2S <=> 3 H plus + 3 NADPH + Sulfite | cytosol_0 | - | - | -
Ferredoxin NADP plus oxidoreductase | H plus + NADP + Reducedferredoxin => NADPH + Oxidizedferredoxin | cytosol_0 | - | - | -
3 indol 3 ylpyruvate ferredoxin oxidoreductase decarboxylating CoA indole acetylating | CoA + Oxidizedferredoxin + Indolepyruvate <=> CO2 + Reducedferredoxin + S 2 Indol 3 ylacetyl CoA | cytosol_0 | - | - | -
L glutamate ferredoxin oxidoreductase transaminating | 2 H plus + 2 Oxoglutarate + L Glutamine + 2 Reducedferredoxin => 2 L Glutamate + 2 Oxidizedferredoxin | cytosol_0 | - | - | -
ATP L glutamate 5 phosphotransferase | ATP + L Glutamate => ADP + L Glutamyl 5 phosphate | cytosol_0 | - | - | -
L glutamate 5 semialdehyde NADP plus 5 oxidoreductase phosphorylating | H plus + NADPH + L Glutamyl 5 phosphate => Phosphate + NADP + L Glutamate5 semialdehyde | cytosol_0 | - | - | -
R03314 | L Glutamate5 semialdehyde => H plus + H2O + 1 Pyrroline 5 carboxylate | cytosol_0 | - | - | -
protoheme ferro lyase protoporphyrin forming | Fe2 plus + Protoporphyrin <=> 2 H plus + Heme | cytosol_0 | - | - | -
protoheme IX farnesyltransferase | H2O + Heme + Farnesyldiphosphate => PPi + H plus + hemeO | cytosol_0 | - | - | -
ATP CMP phosphotransferase | H plus + ATP + CMP <=> ADP + CDP | cytosol_0 | - | - | -
ATP CDP phosphotransferase | ATP + CDP <=> ADP + CTP | cytosol_0 | - | - | -
4 Phosphopantothenate L cysteine ligase | L Cysteine + CTP + 4 phosphopantothenate => PPi + 2 H plus + CMP + R 4 Phosphopantothenoyl L cysteine | cytosol_0 | - | - | -
7 methyl trans oct 2 enoyl ACP NAD plus oxidoreductase A specific | H plus + NADH + 7 methyl trans oct 2 enoyl ACP => NAD + 7 methyl octanoyl ACP | cytosol_0 | - | - | -
R05219 | H2O + S Adenosyl L methionine + Precorrin 5 <=> 2 H plus + S Adenosyl homocysteine + Acetate + Precorrin 6A | cytosol_0 | - | - | -
S adenosyl L methionine precorrin 4 C20 methyltransferase | S Adenosyl L methionine + Precorrin 2 <=> H plus + S Adenosyl homocysteine + Precorrin 3A | cytosol_0 | - | - | -
R05614 | S Adenosyl L methionine + 2 Octaprenyl 3 methyl 5 hydroxy 6 methoxy 1 4 benzoquinone <=> H plus + S Adenosyl homocysteine + Ubiquinone 8 | cytosol_0 | - | - | -
5 demethylubiquinone 8 methyltransferase | S Adenosyl L methionine + 2 Octaprenyl 3 methyl 5 hydroxy 6 methoxy 1 4 benzoquinol <=> H plus + S Adenosyl homocysteine + Ubiquinol 8 | cytosol_0 | - | - | -
S adenosyl L methionine uroporphyrinogen III C methyltransferase | S Adenosyl L methionine + UroporphyrinogenIII <=> H plus + S Adenosyl homocysteine + Precorrin 1 | cytosol_0 | - | - | -
2 OCTAPRENYL METHOXY BENZOQ METH RXNc | S Adenosyl L methionine + 2 Octaprenyl 6 methoxy 1 4 benzoquinol <=> H plus + S Adenosyl homocysteine + 2 Octaprenyl3 methyl 6 methoxy 1 4 benzoquinol | cytosol_0 | - | - | -
S adenosyl L methionine precorrin 4 C11 methyltransferase | S Adenosyl L methionine + Precorrin 4 <=> H plus + Precorrin 5 + S Adenosyl homocysteine | cytosol_0 | - | - | -
S adenosyl L methionine precorrin 3B C17 methyltransferase | S Adenosyl L methionine + Precorrin 3B <=> 2 H plus + S Adenosyl homocysteine + Precorrin 4 | cytosol_0 | - | - | -
S adenosyl L methionine precorrin 1 C methyltransferase | S Adenosyl L methionine + Precorrin 1 <=> S Adenosyl homocysteine + Precorrin 2 | cytosol_0 | - | - | -
S Adenosyl L homocysteine hydrolase | H2O + S Adenosyl homocysteine <=> Homocysteine + Adenosine | cytosol_0 | - | - | -
L Serine hydro lyase adding homocysteine | L Serine + Homocysteine <=> H2O + Cystathionine | cytosol_0 | - | - | -
L cystathionine cysteine lyase deaminating 2 oxobutanoate forming | H2O + Cystathionine => L Cysteine + NH3 + 2 Oxobutyrate | cytosol_0 | - | - | -
4 Phosphopantothenate L cysteine ligase | ATP + L Cysteine + 4 phosphopantothenate => PPi + 2 H plus + AMP + R 4 Phosphopantothenoyl L cysteine | cytosol_0 | - | - | -
N Carbamoyl beta alanine amidohydrolase | 2 H plus + H2O + 3 Ureidopropanoate => CO2 + NH3 + beta Alanine | cytosol_0 | - | - | -
L Alanine 3 oxopropanoate aminotransferase | 3 Oxopropanoate + L Alanine <=> Pyruvate + beta Alanine | cytosol_0 | - | - | -
UTP pyruvate 2 O phosphotransferase | Pyruvate + UTP => H plus + UDP + Phosphoenolpyruvate | cytosol_0 | - | - | -
Phosphoenolpyruvate 3 phosphoshikimate 5 O 1 carboxyvinyl transferase | Phosphoenolpyruvate + 3 phosphoshikimate <=> Phosphate + 5 O 1 Carboxyvinyl 3 phosphoshikimate | cytosol_0 | - | - | -
5 O 1 Carboxyvinyl 3 phosphoshikimate phosphate lyase chorismate forming | 5 O 1 Carboxyvinyl 3 phosphoshikimate => Phosphate + Chorismate | cytosol_0 | - | - | -
Chorismate pyruvate lyase amino accepting | L Glutamine + Chorismate => H plus + Pyruvate + L Glutamate + Anthranilate | cytosol_0 | - | - | -
L Aspartate 4 semialdehyde hydro lyase adding pyruvate and cyclizing | Pyruvate + L Aspartate4 semialdehyde => H plus + 2 H2O + Dihydrodipicolinate | cytosol_0 | - | - | -
ATP dCMP phosphotransferase | H plus + ATP + dCMP <=> ADP + dCDP | cytosol_0 | - | - | -
ATP dCDP phosphotransferase | ATP + dCDP <=> ADP + dCTP | cytosol_0 | - | - | -
dCTP aminohydrolase | H plus + H2O + dCTP => NH3 + dUTP | cytosol_0 | - | - | -
ATP dUDP phosphotransferase | ATP + dUDP <=> ADP + dUTP | cytosol_0 | - | - | -
dUTP nucleotidohydrolase | H2O + dUTP => PPi + 2 H plus + dUMP | cytosol_0 | - | - | -
UDP glucose NAD plus 6 oxidoreductase | H2O + 2 NAD + UDP glucose <=> 3 H plus + 2 NADH + UDPglucuronate | cytosol_0 | - | - | -
5 Hydroxykynurenamine decarboxy lyase | CO2 + 5 Hydroxykynurenamine <=> H plus + 5 Hydroxykynurenine | cytosol_0 | - | - | -
Lysophospholipase L1 2 acylglycerophosphoethanolamine n C16 1 periplasm | H2O + 1 Acyl sn glycero 3 phosphoethanolamine hexadec 9 enoyl <=> H plus + Glycerophosphoethanolamine + hexadecenoate | cytosol_0 | - | - | -
N6 L 1 3 Dicarboxypropyl L lysine NADP plus oxidoreductase | H2O + NADP + Saccharopine <=> H plus + L Glutamate + NADPH + 2 Aminoadipate 6 semialdehyde | cytosol_0 | - | - | -
10 Formyltetrahydrofolate L glutamate ligase ADP forming | ATP + L Glutamate + 10 Formyltetrahydrofolate => H plus + ADP + Phosphate + 10 Formyl THF L glutamate | cytosol_0 | - | - | -
Uroporphyrinogen I carboxy lyase | 4 H plus + UroporphyrinogenI => 4 CO2 + CoproporphyrinogenI | cytosol_0 | - | - | -
Galactitol NAD plus 2 oxidoreductase | NAD + Dulcose <=> H plus + NADH + D Tagatose | cytosol_0 | - | - | -
1 5 Phosphoribosyl 5 amino 4 imidazolecarboxamide pyrophosphate phosphoribosyltransferase | PPi + H plus + AICAR <=> PRPP + 5 Amino 4 imidazolecarboxyamide | cytosol_0 | - | - | -
IMP diphosphate phospho D ribosyltransferase | PRPP + HYXN => PPi + H plus + IMP | cytosol_0 | - | - | -
1 tetradecanoyl sn glycerol 3 phosphate O acyltransferase n C14 0 | H plus + Myristoyl ACP + 1 tetradecanoyl sn glycerol 3 phosphate => ACP + 1 2 ditetradecanoyl sn glycerol 3 phosphate | cytosol_0 | - | - | -
Acyl carrier protein acetyltransferase | CoA + Myristoyl ACP <=> Myristoyl CoA + ACP | cytosol_0 | - | - | -
myristoyl CoA acetylCoA C myristoyltransferase | Acetyl CoA + Myristoyl CoA <=> CoA + 3 Oxopalmitoyl CoA | cytosol_0 | - | - | -
Tetradecanoyl CoA acceptor 2 3 oxidoreductase | H plus + Myristoyl CoA + FAD <=> FADH2 + 2E Tetradecenoyl CoA | cytosol_0 | - | - | -
S 3 Hydroxytetradecanoyl CoA hydro lyase | S 3 Hydroxytetradecanoyl CoA <=> H2O + 2E Tetradecenoyl CoA | cytosol_0 | - | - | -
myristoyl 1 acylglycerol 3 phosphate O acyltransferase | H plus + Myristoyl CoA + 1 tetradecanoyl sn glycerol 3 phosphate => CoA + 1 2 ditetradecanoyl sn glycerol 3 phosphate | cytosol_0 | - | - | -
CDP diacylglycerol synthetase n C14 0 | CTP + 1 2 ditetradecanoyl sn glycerol 3 phosphate => PPi + H plus + CDP 1 2 ditetradecanoylglycerol | cytosol_0 | - | - | -
15 methyl trans hexa dec 2 enoyl ACP NAD plus oxidoreductase A specific | H plus + NADH + 15 methyl trans hexa dec 2 enoyl ACP => NAD + 15 methyl hexa decanoyl ACP | cytosol_0 | - | - | -
Cyclohexanone NADPH oxygen oxidoreductase 6 hydroxylating 1 2 lactonizing | H plus + NADPH + O2 + Cyclohexanone => H2O + NADP + 2 Oxepanone | cytosol_0 | - | - | -
Creatinine iminohydrolase | H plus + H2O + Creatinine <=> NH3 + N Methylhydantoin | cytosol_0 | - | - | -
N Methylimidazolidine 2 4 dione amidohydrolase ATP hydrolysing | ATP + 2 H2O + N Methylhydantoin => 2 H plus + ADP + Phosphate + N Carbamoylsarcosine | cytosol_0 | - | - | -
2 phenylacetamide amidohydrolase | H plus + H2O + 2 Phenylacetamide <=> NH3 + PACT | cytosol_0 | - | - | -
Phenylacetate CoA ligase | ATP + CoA + PACT => PPi + 2 H plus + AMP + Phenylacetyl CoA | cytosol_0 | - | - | -
S hydroxymethylglutathione dehydrogenase | NAD + S Hydroxymethylglutathione <=> H plus + NADH + S Formylglutathione | cytosol_0 | - | - | -
orotidine 5 phosphate carboxy lyase UMP forming | H plus + Orotidylic acid => CO2 + UMP | cytosol_0 | - | - | -
UDPMurAcoyl L Ala D gamma Glu L Lys D Ala D Ala undecaprenyl phosphate phospho N acetylmuramoyl pentapeptide transferase | Undecaprenylphosphate + UDPMurAcoyl L Ala D gamma Glu L Lys D Ala D Ala <=> UMP + MurAcoyl L Ala D gamma Glu L Lys D Ala D Ala diphospho undecaprenol | cytosol_0 | - | - | -
Uridine 5 monophosphate phosphohydrolase | H2O + UMP => Phosphate + Uridine | cytosol_0 | - | - | -
ATP UMP phosphotransferase | H plus + ATP + UMP <=> ADP + UDP | cytosol_0 | - | - | -
UDP N acetylmuramoyl L alanyl gamma D glutamyl meso 2 6 diaminopimeloyl D alanyl D alanine undecaprenyl phosphate phospho N acetylmuramoyl pentapeptide transferase | Undecaprenylphosphate + UDP N acetylmuramoyl L alanyl D glutamyl 6 carboxy L lysyl D alanyl D alanine <=> Undecaprenyl diphospho N acetylmuramoyl L alanyl D glutamyl meso 2 6 diaminopimeloyl D alanyl D alanine + UMP | cytosol_0 | - | - | -
UDP N acetyl D glucosamine undecaprenyl diphospho N acetylmuramoyl L alanyl gamma D glutamyl meso 2 6 diaminopimeloyl D alanyl D alanine 4 beta N acetylglucosaminlytransferase | UDP N acetylglucosamine + Undecaprenyl diphospho N acetylmuramoyl L alanyl D glutamyl meso 2 6 diaminopimeloyl D alanyl D alanine <=> UDP + Undecaprenyl diphospho N acetylmuramoyl N acetylglucosamine L ala D glu meso 2 6 diaminopimeloyl D ala D ala | cytosol_0 | - | - | -
Undecaprenyl diphospho N acetylmuramoyl N acetylglucosamine | ATP + Undecaprenyl diphospho N acetylmuramoyl N acetylglucosamine L ala D glu meso 2 6 diaminopimeloyl D ala D ala + NH3 => H plus + ADP + Phosphate + Undecaprenyl diphospho N acetylmuramoyl N acetylglucosamine L alanyl D glutaminyl meso 2 6 diaminopimeloyl D alanyl D alanine | cytosol_0 | - | - | -
Lysophospholipase L2 2 acylglycerophosphotidate n C12 0 | H2O + 2 dodecanoyl sn glycerol 3 phosphate <=> 2 H plus + Glycerol 3 phosphate + ddca | cytosol_0 | - | - | -
5 methyltetrahydrofolate NADP plus oxidoreductase | NADP + 5 Methyltetrahydrofolate <=> H plus + NADPH + 5 10 Methylenetetrahydrofolate | cytosol_0 | - | - | -
Cytosine aminohydrolase | H plus + H2O + Cytosine => NH3 + Uracil | cytosol_0 | - | - | -
5 6 Dihydrouracil NAD plus oxidoreductase | NAD + Hydrouracil <=> H plus + NADH + Uracil | cytosol_0 | - | - | -
hypoxanthine NAD plus oxidoreductase | HYXN + H2O + NAD <=> H plus + NADH + XAN | cytosol_0 | - | - | -
stearyl ACP acyl carrier protein transferase | H plus + CoA + Octodecanoyl ACP <=> ACP + strcoa | cytosol_0 | - | - | -
stearoyl 1 acylglycerol 3 phosphate O acyltransferase | H plus + strcoa + 1 octadecanoyl sn glycerol 3 phosphate => CoA + 1 2 dioctadecanoyl sn glycerol 3 phosphate | cytosol_0 | - | - | -
CDP diacylglycerol synthetase n C18 0 | CTP + 1 2 dioctadecanoyl sn glycerol 3 phosphate => PPi + H plus + CDP 1 2 dioctadecanoylglycerol | cytosol_0 | - | - | -
Lysophospholipase L1 2 acylglycerophosphotidate n C12 0 periplasm | H2O + 1 dodecanoyl sn glycerol 3 phosphate <=> H plus + Glycerol 3 phosphate + ddca | cytosol_0 | - | - | -
Lysophospholipase L2 2 acylglycerophosphotidate n C18 1 | H2O + 2 octadec 11 enoyl sn glycerol 3 phosphate <=> 2 H plus + Glycerol 3 phosphate + octadecenoate | cytosol_0 | - | - | -
6 methyl trans oct 2 enoyl ACP NAD plus oxidoreductase A specific | H plus + NADH + 6 methyl trans oct 2 enoyl ACP => NAD + 6 methyl octanoyl ACP | cytosol_0 | - | - | -
Octanoyl CoA oxygen 2 oxidoreductase | H plus + FAD + Octanoyl CoA <=> FADH2 + 2E Octenoyl CoA | cytosol_0 | - | - | -
S Hydroxyoctanoyl CoA hydro lyase | S Hydroxyoctanoyl CoA <=> H2O + 2E Octenoyl CoA | cytosol_0 | - | - | -
hexanoyl acyl carrier protein malonyl acyl carrier protein C acyltransferase decarboxylating | H plus + Malonyl acyl carrierprotein + Hexanoyl ACP => CO2 + ACP + 3 oxooctanoyl acp | cytosol_0 | - | - | -
3R 3 Hydroxyoctanoyl acyl carrier protein NADP plus oxidoreductase | NADP + R 3 Hydroxyoctanoyl acyl carrier protein <=> H plus + NADPH + 3 oxooctanoyl acp | cytosol_0 | - | - | -
Phosphatidylserine decarboxylase n C14 0 | 2 H plus + phosphatidylserine ditetradecanoyl => CO2 + phosphatidylethanolamine ditetradecanoyl | cytosol_0 | - | - | -
Lysophospholipase L2 2 acylglycerophosphoethanolamine n C12 0 | H2O + 2 Acyl sn glycero 3 phosphoethanolamine dodecanoyl <=> H plus + Glycerophosphoethanolamine + ddca | cytosol_0 | - | - | -
carbamate hydro lyase | 2 H plus + Carbamate => CO2 + NH3 | cytosol_0 | - | - | -
12 methyl trans tetra dec 2 enoyl ACP NAD plus oxidoreductase A specific | H plus + NADH + 12 methyl trans tetra dec 2 enoyl ACP => NAD + 12 methyl tetra decanoyl ACP | cytosol_0 | - | - | -
Phosphatidylserine decarboxylase n C18 0 | 2 H plus + phosphatidylserine dioctadecanoyl => CO2 + phosphatidylethanolamine dioctadecanoyl | cytosol_0 | - | - | -
ATP AMP phosphotransferase | H plus + ATP + AMP <=> 2 ADP | cytosol_0 | - | - | -
Dodecanoyl acyl carrier protein malonyl CoA C acyltransferasedecarboxylating oxoacyl and enoyl reducing | 2 H plus + NADH + 2E Dodecenoyl acp => NAD + Dodecanoyl ACP | cytosol_0 | - | - | -
1 tetradecanoyl sn glycerol 3 phosphate O acyltransferase n C12 0 | H plus + 1 dodecanoyl sn glycerol 3 phosphate + Dodecanoyl ACP => ACP + 1 2 didodecanoyl sn glycerol 3 phosphate | cytosol_0 | - | - | -
acyl acyl carrier protein synthetase n C16 1 | ATP + ACP + hexadecenoate => PPi + 2 H plus + AMP + Hexadecenoyl ACP | cytosol_0 | - | - | -
ATP cobIyrinic acid a c diamide Cobeta adenosyltransferase | H plus + ATP + CobIyrinate diamide => Triphosphate + Adenosyl cobyrinate diamide | cytosol_0 | - | - | -
dGTP triphosphohydrolase | H2O + dGTP <=> Triphosphate + Deoxyguanosine | cytosol_0 | - | - | -
Deoxyguanosine orthophosphate ribosyltransferase | Phosphate + Deoxyguanosine <=> deoxyribose 1 phosphate + Guanine | cytosol_0 | - | - | -
guanosine phosphate alpha D ribosyltransferase | Phosphate + Guanosine <=> Ribose 1 phosphate + Guanine | cytosol_0 | - | - | -
GMP diphosphate 5 phospho alpha D ribosyltransferase | PRPP + Guanine => PPi + H plus + GMP | cytosol_0 | - | - | -
Lysophospholipase L1 2 acylglycerophosphotidate n C18 1 periplasm | H2O + 1 octadec 11 enoyl sn glycerol 3 phosphate <=> 2 H plus + Glycerol 3 phosphate + octadecenoate | cytosol_0 | - | - | -
Adenine aminohydrolase | H plus + H2O + Adenine => HYXN + NH3 | cytosol_0 | - | - | -
inosine phosphate alpha D ribosyltransferase | Phosphate + Inosine <=> HYXN + Ribose 1 phosphate | cytosol_0 | - | - | -
Inosine ribohydrolase | H2O + Inosine <=> HYXN + D Ribose | cytosol_0 | - | - | -
Xanthosine ribohydrolase | H2O + Xanthosine <=> XAN + D Ribose | cytosol_0 | - | - | -
ATP D ribose 5 phosphotransferase | ATP + D Ribose => H plus + ADP + ribose 5 phosphate | cytosol_0 | - | - | -
Lauroyl CoA acceptor 2 3 oxidoreductase | H plus + FAD + Lauroyl CoA <=> FADH2 + 2E Dodecenoyl CoA | cytosol_0 | - | - | -
S 3 Hydroxydodecanoyl CoA hydro lyase | S 3 Hydroxydodecanoyl CoA <=> H2O + 2E Dodecenoyl CoA | cytosol_0 | - | - | -
Lysophospholipase L1 2 acylglycerophosphoethanolamine n C18 1 periplasm | H2O + L 2 Lysophosphatidylethanolamine <=> H plus + Glycerophosphoethanolamine + octadecenoate | cytosol_0 | - | - | -
1 Deoxy D xylulose 5 phosphate isomeroreductase | NADP + 2 C methyl D erythritol4 phosphate <=> H plus + NADPH + 1 deoxy D xylulose5 phosphate | cytosol_0 | - | - | -
NAD dependent threonine 4 phosphate dehydrogenase | NAD + 4 Phosphonooxy threonine <=> H plus + NADH + 2 Amino 3 oxo 4 phosphonooxybutyrate | cytosol_0 | - | - | -
2S 3S 3 hydroxy 2 methylbutanoyl CoA NAD plus oxidoreductase | NAD + 2 methyl 3 hydroxy butyryl CoA <=> H plus + NADH + 2 Methylacetoacetyl CoA | cytosol_0 | - | - | -
sn Glycerol 3 phosphate NADP plus 2 oxidoreductase | NADP + Glycerol 3 phosphate <=> H plus + NADPH + Glycerone phosphate | cytosol_0 | - | - | -
Lysophospholipase L2 2 acylglycerophosphoethanolamine n C16 0 | H2O + 2 Acyl sn glycero 3 phosphoethanolamine n C16 0 <=> H plus + Glycerophosphoethanolamine + Palmitate | cytosol_0 | - | - | -
3 Hydroxyoctodecanoyl ACP NADP plus oxidoreductase | H plus + NADPH + 3 Oxooctodecanoyl ACP <=> NADP + 3 Hydroxyoctodecanoyl ACP | cytosol_0 | - | - | -
trans Octodec 2 enoyl ACP hydro lyase | 3 Hydroxyoctodecanoyl ACP <=> H2O + trans Octodec 2 enoyl ACP | cytosol_0 | - | - | -
vanillate oxygen oxidoreductase demethylating | H plus + NADH + O2 + Vanillate => H2O + NAD + Formaldehyde + Protocatechuate | cytosol_0 | - | - | -
S hydroxymethylglutathione synthase | GSH + Formaldehyde <=> S Hydroxymethylglutathione | cytosol_0 | - | - | -
S hydroxymethylglutathione NADP plus oxidoreductase | NADP + S Hydroxymethylglutathione <=> H plus + NADPH + S Formylglutathione | cytosol_0 | - | - | -
L Histidinol NAD plus oxidoreductase | NAD + L Histidinol <=> H plus + NADH + L Histidinal | cytosol_0 | - | - | -
Lysophospholipase L1 2 acylglycerophosphoglycerol n C16 1 periplasm | H2O + 1 Acyl sn glycero 3 phosphoglycerol hexadec 9 enoyl <=> H plus + hexadecenoate + Glycerophosphoglycerol | cytosol_0 | - | - | -
Lysophospholipase L2 2 acylglycerophosphoglycerol n C12 0 | H2O + 2 Acyl sn glycero 3 phosphoglycerol dodecanoyl <=> H plus + ddca + Glycerophosphoglycerol | cytosol_0 | - | - | -
Lysophospholipase L1 2 acylglycerophosphotidate n C16 0 periplasm | H2O + 1 hexadecanoyl sn glycerol 3 phosphate <=> 2 H plus + Glycerol 3 phosphate + Palmitate | cytosol_0 | - | - | -